Path2Models BMID000000141009: Zeatin biosynthesis
Organism: Thermovirga lienii (strain ATCC BAA-1197 / DSM 17291 / Cas60314)
1 reaction and 1 gene.
The model assigns no subsystems; reactions are grouped by the KEGG pathway of their KEGG reaction, so a group may be only a fragment of its pathway. Arrows are two-way because the pipeline did not curate directions.

1. delta2-isopentenyl-diphosphate:tRNA isopentenyltransferase, EC 2.5.1.75, 2.5.1.8
   Dimethylallyl diphosphate + polynucleotide <=> diphosphate(3-) + tRNA containing 6-isopentenyladenosine  (intracellular)
   Genes: Tlie_0876